Fructose and mannose metabolism in Acinetobacter baumannii ABNIH22
Subsystem of AGORA2 Acinetobacter baumannii ABNIH22, a genome-scale metabolic model of Acinetobacter baumannii ABNIH22, version 2.01. It holds 3 reactions and 4 genes.

- D-Fructose 1-phosphate ⇌ Dihydroxyacetone phosphate + D-Glyceraldehyde in the cytosol. D-Fructose 1-Phosphate D-Glyceraldehyde-3-Phosphate-Lyase (EC 4.1.2.13), encoded by ABNIH22_RS28510.
- D-Mannose 1-phosphate ⇌ D-Mannose 6-phosphate in the cytosol. Phosphomannomutase (EC 5.4.2.8), encoded by ABNIH22_RS36105 or ABNIH22_RS36270.
- D-Mannose 6-phosphate ⇌ D-Fructose 6-phosphate in the cytosol. Mannose-6-Phosphate Isomerase (EC 5.3.1.8), encoded by ABNIH22_RS21265.

Genes: ABNIH22_RS28510, ABNIH22_RS21265, ABNIH22_RS36105, ABNIH22_RS36270